EMBL GEMs Bacteroides salyersiae WAL 10018 DSM 18765 JCM 12988: Purine and Pyrimidine Biosynthesis
Organism: Bacteroides salyersiae WAL 10018 DSM 18765 JCM 12988
22 reactions and 24 genes.
The model file names no subsystems; reactions are grouped by the subsystem or pathway that their identifiers have in BiGG, VMH, KEGG or MetaCyc, so a group may be only a fragment of its pathway.

1. Adenylosuccinate synthase (ADSS), EC 6.3.4.4
   L-Aspartate + GTP + IMP -> N6-(1,2-Dicarboxyethyl)-AMP + GDP + 2 H+ + Phosphate  (cytosol)
   Genes: RB604_RS20190

2. Adenylsuccinate lyase (ADSL1r), EC 4.3.2.2
   N6-(1,2-Dicarboxyethyl)-AMP <-> AMP + Fumarate  (cytosol)
   Genes: purB

3. Adenylosuccinate lyase (ADSL2r), EC 4.3.2.2
   (S)-2-[5-Amino-1-(5-phospho-D-ribosyl)imidazole-4-carboxamido]succinate <-> 5-Amino-1-(5-Phospho-D-ribosyl)imidazole-4-carboxamide + Fumarate  (cytosol)
   Genes: purB

4. Phosphoribosylaminoimidazolecarboxamide formyltransferase (AICART), EC 2.1.2.3
   10-Formyltetrahydrofolate + 5-Amino-1-(5-Phospho-D-ribosyl)imidazole-4-carboxamide <-> 5-Formamido-1-(5-phospho-D-ribosyl)imidazole-4-carboxamide + 5,6,7,8-Tetrahydrofolate  (cytosol)
   Genes: WP_005923139.1 or purH

5. IMP cyclohydrolase (IMPC), EC 3.5.4.10
   H2O + IMP <-> 5-Formamido-1-(5-phospho-D-ribosyl)imidazole-4-carboxamide  (cytosol)
   Genes: WP_005923139.1 or purH

6. Phosphoribosylglycinamide formyltransferase (GARFT), EC 2.1.2.2
   10-Formyltetrahydrofolate + N1-(5-Phospho-D-ribosyl)glycinamide <-> N2-Formyl-N1-(5-phospho-D-ribosyl)glycinamide + H+ + 5,6,7,8-Tetrahydrofolate  (cytosol)
   Genes: WP_005927534.1 or WP_005932612.1

7. Phosphoribosylformylglycinamidine synthase (PRFGS), EC 6.3.5.3
   ATP + N2-Formyl-N1-(5-phospho-D-ribosyl)glycinamide + L-Glutamine + H2O -> ADP + 2-(Formamido)-N1-(5-phospho-D-ribosyl)acetamidine + L-Glutamate + H+ + Phosphate  (cytosol)
   Genes: WP_005929699.1

8. Phosphoribosylaminoimidazole synthase (PRAIS), EC 6.3.3.1
   ATP + 2-(Formamido)-N1-(5-phospho-D-ribosyl)acetamidine -> ADP + 5-amino-1-(5-phospho-D-ribosyl)imidazole + 2 H+ + Phosphate  (cytosol)
   Genes: WP_005925332.1

9. Aspartate carbamoyltransferase (ASPCT), EC 2.1.3.2
   L-Aspartate + Carbamoyl phosphate -> N-Carbamoyl-L-aspartate + H+ + Phosphate  (cytosol)
   Genes: WP_005934236.1 or pyrB or (pyrI and pyrB)

10. Dihydroorotase (DHORTS), EC 3.5.2.3
   (S)-Dihydroorotate + H2O <-> N-Carbamoyl-L-aspartate + H+  (cytosol)
   Genes: WP_005934236.1 or WP_025819162.1

11. CTP synthase (glutamine) (CTPS2), EC 6.3.4.2
   ATP + L-Glutamine + H2O + UTP -> ADP + CTP + L-Glutamate + 2 H+ + Phosphate  (cytosol)
   Genes: pyrG

12. Dihydroorotic acid (menaquinone-8) (DHORD5)
   (S)-Dihydroorotate + Menaquinone 8 -> Menaquinol 8 + Orotate  (cytosol)
   Genes: WP_005931696.1 and RB604_RS15880

13. Orotate phosphoribosyltransferase (ORPT), EC 2.4.2.10
   Orotidine 5'-phosphate + Diphosphate <-> Orotate + 5-Phospho-alpha-D-ribose 1-diphosphate  (cytosol)
   Genes: pyrE

14. Glutamine phosphoribosyldiphosphate amidotransferase (GLUPRT), EC 2.4.2.14
   L-Glutamine + H2O + 5-Phospho-alpha-D-ribose 1-diphosphate -> L-Glutamate + Diphosphate + 5-Phospho-beta-D-ribosylamine  (cytosol)
   Genes: RB604_RS10685 or RB604_RS12950

15. Phosphoribosylglycinamide synthase (PRAGSr), EC 6.3.4.13
   ATP + Glycine + 5-Phospho-beta-D-ribosylamine <-> ADP + N1-(5-Phospho-D-ribosyl)glycinamide + H+ + Phosphate  (cytosol)
   Genes: WP_005927839.1

16. GAR transformylase-T (GART), EC 2.1.2.-
   ATP + Formate + N1-(5-Phospho-D-ribosyl)glycinamide -> ADP + N2-Formyl-N1-(5-phospho-D-ribosyl)glycinamide + H+ + Phosphate  (cytosol)
   Genes: WP_005932612.1

17. IMP dehydrogenase (IMPD), EC 1.1.1.205
   H2O + IMP + NAD+ -> H+ + NADH + Xanthosine 5'-phosphate  (cytosol)
   Genes: guaB

18. GMP synthase (GMPS), EC 6.3.5.2
   ATP + Ammonium + Xanthosine 5'-phosphate -> AMP + GMP + 2 H+ + Diphosphate  (cytosol)
   Genes: guaA

19. Guanylate kinase  GMPdATP (GK2), EC 2.7.4.8
   DATP + GMP <-> DADP + GDP  (cytosol)
   Genes: WP_005933315.1

20. GMP synthase (GMPS2), EC 6.3.5.2
   ATP + L-Glutamine + H2O + Xanthosine 5'-phosphate -> AMP + L-Glutamate + GMP + 2 H+ + Diphosphate  (cytosol)
   Genes: guaA

21. Orotidine-5'-phosphate decarboxylase (OMPDC), EC 4.1.1.23
   H+ + Orotidine 5'-phosphate -> CO2 + UMP  (cytosol)
   Genes: WP_005925338.1

22. Phosphoribosylaminoimidazolesuccinocarboxamide synthase (PRASCSi), EC 6.3.2.6
   5-amino-1-(5-phospho-D-ribosyl)imidazole-4-carboxylate + L-Aspartate + ATP -> (S)-2-[5-Amino-1-(5-phospho-D-ribosyl)imidazole-4-carboxamido]succinate + ADP + H+ + Phosphate  (cytosol)
   Genes: WP_025819098.1